AGORA2 Escherichia coli P0302308 11: Valine, leucine, and isoleucine metabolism
Organism: Escherichia coli P0302308 11
30 reactions and 30 genes.

- 2 isobutyryl-CoA(4-) + O2 => 2 2-Methylprop-2-enoyl-CoA + 2 Water in the cytosol. acyl-CoA dehydrogenase (Isobutiryl-CoA) (EC 1.3.8.1), encoded by ECP030230811_RS01340.
- (R)-2,3-Dihydroxy-3-methylbutanoate => 3-methyl-2-oxobutanoate + Water in the cytosol. dihydroxy-acid dehydratase (2,3-dihydroxy-3-methylbutanoate) (EC 4.2.1.9), encoded by 1116159.3.4191.peg.
- 3-Carboxy-3-hydroxy-4-methylpentanoate + Coenzyme A + proton <=> 3-methyl-2-oxobutanoate + Acetyl-CoA + Water in the cytosol. 3-methyl-2-oxobutanoate synthase (EC 2.3.3.13, 4.1.3.12), encoded by 1116159.3.69.peg.
- 2-Oxoglutarate + L-valine <=> 3-methyl-2-oxobutanoate + L-glutamate in the cytosol. Valine Transaminase (EC 2.6.1.42, 2.6.1.6), encoded by 1116159.3.4190_18.peg.
- Pyruvate + L-valine <=> 3-methyl-2-oxobutanoate + L-alanine in the cytosol. Valine-pyruvate aminotransferase, reversible (EC 2.6.1.66), encoded by 1116159.3.3987.peg.
- 2-Oxoglutarate + L-isoleucine <=> 3-methyl-2-oxopentanoate + L-glutamate in the cytosol. Isoleucine Transaminase (EC 2.6.1.42), encoded by 1116159.3.4190_18.peg.
- 3-methyl-2-oxopentanoate + Coenzyme A + Nicotinamide adenine dinucleotide => 2-methylbutanoyl-CoA(4-) + Carbon dioxide + Nicotinamide adenine dinucleotide - reduced in the cytosol. 2-oxoisovalerate dehydrogenase (acylating; 3-methyl-2-oxopentanoate) (EC 1.2.1.25), no gene assigned.
- 2 2-methylbutanoyl-CoA(4-) + O2 => 2 2-methylcrotonoyl-CoA(4-) + 2 Water in the cytosol. (S)-2-methylbutanoyl-CoA:oxygen 2,3-oxidoreductase (EC 1.3.8.1), encoded by ECP030230811_RS01340.
- 2-Oxoglutarate + L-leucine <=> 4-methyl-2-oxopentanoate + L-glutamate in the cytosol. Leucine Transaminase (EC 2.6.1.42, 2.6.1.6, 2.6.1.67), encoded by 1116159.3.4190_18.peg.
- 4-methyl-2-oxopentanoate + Coenzyme A + Nicotinamide adenine dinucleotide <=> Carbon dioxide + Isovaleryl-CoA + Nicotinamide adenine dinucleotide - reduced in the cytosol. 2-oxoisovalerate dehydrogenase (acylating; 4-methyl-2-oxopentaoate) (EC 1.2.1.25), no gene assigned.
- 3-hydroxy-2-methylpropanoate + Nicotinamide adenine dinucleotide => 2-methyl-3-oxopropanoate + proton + Nicotinamide adenine dinucleotide - reduced in the cytosol. 3 hydroxyisobutyrate dehydrogenase (EC 1.1.1.31), encoded by ECP030230811_RS18580 or ECP030230811_RS13450.
- D-erythro-3-Methylmalate + Nicotinamide adenine dinucleotide => 2-Oxobutanoate + Carbon dioxide + Nicotinamide adenine dinucleotide - reduced in the cytosol. (2R,3S)-3-methylmalate:NAD+ oxidoreductase, encoded by 1116159.3.68.peg.
- 2-Oxobutanoate + Hydroxy ethyl Thiamin diphosphate <=> (S)-2-Aceto-2-hydroxybutanoate + Thiamine diphosphate in the cytosol. (S)-2-Aceto-2-hydroxybutanoate pyruvate-lyase (carboxylating) (EC 2.2.1.6), encoded by 1116159.3.4092_7.peg or 1116159.3.4093_6.peg or 1116159.3.4188_6.peg or 1116159.3.4189_7.peg or 1116159.3.74_6.peg or 1116159.3.75_7.peg.
- (S)-2-Aceto-2-hydroxybutanoate <=> (R)-3-Hydroxy-3-methyl-2-oxopentanoate in the cytosol. (S)-2-Aceto-2-hydroxybutanoate isomerase (EC 1.1.1.86, 5.4.99.3), encoded by ECP030230811_RS21200.
- (R)-2,3-Dihydroxy-3-methylpentanoate + Nicotinamide adenine dinucleotide phosphate <=> (R)-3-Hydroxy-3-methyl-2-oxopentanoate + proton + Nicotinamide adenine dinucleotide phosphate - reduced in the cytosol. (R)-2,3-Dihydroxy-3-methylpentanoate:NADP+ oxidoreductase (EC 1.1.1.86), encoded by ECP030230811_RS21200.
- (S)-2-Aceto-2-hydroxybutanoate + proton + Nicotinamide adenine dinucleotide phosphate - reduced <=> (R)-2,3-Dihydroxy-3-methylpentanoate + Nicotinamide adenine dinucleotide phosphate in the cytosol. ketol-acid reductoisomerase (2-Acetolactate) (EC 1.1.1.86), encoded by 1116159.3.4194.peg.
- (R)-2,3-Dihydroxy-3-methylpentanoate => 3-methyl-2-oxopentanoate + Water in the cytosol. Dihydroxy-acid dehydratase (2,3-dihydroxy-3-methylpentanoate) (EC 4.2.1.9), encoded by 1116159.3.4191.peg.
- proton + Pyruvate + Thiamine diphosphate => Carbon dioxide + Hydroxy ethyl Thiamin diphosphate in the cytosol. pyruvatethiamin diphosphate acetaldehydetransferase (EC 2.2.1.6), encoded by ((ECP030230811_RS24145 or ECP030230811_RS00385 or ECP030230811_RS20655 or ECP030230811_RS21175) and (ECP030230811_RS00380 or ECP030230811_RS20660 or ECP030230811_RS21170)) or ECP030230811_RS00565.
- (S)-2-Acetolactate + Thiamine diphosphate <=> Hydroxy ethyl Thiamin diphosphate + Pyruvate in the cytosol. 2-Acetolactate pyruvate-lyase (carboxylating) (EC 2.2.1.6), encoded by 1116159.3.4092_7.peg or 1116159.3.4093_6.peg or 1116159.3.4188_6.peg or 1116159.3.4189_7.peg or 1116159.3.74_6.peg or 1116159.3.75_7.peg.
- S-Acetyldihydrolipoamide + Thiamine diphosphate => Hydroxy ethyl Thiamin diphosphate + lipoamide in the cytosol. Lipoamide synthase (EC 1.2.4.1), encoded by ECP030230811_RS00565.
- 3-Carboxy-2-hydroxy-4-methylpentanoate + Nicotinamide adenine dinucleotide <=> 3-Carboxy-4-methyl-2-oxopentanoate + proton + Nicotinamide adenine dinucleotide - reduced in the cytosol. 3-isopropylmalate dehydrogenase (EC 1.1.1.85), encoded by 1116159.3.68.peg.
- 3-Carboxy-4-methyl-2-oxopentanoate + proton => 4-methyl-2-oxopentanoate + Carbon dioxide in the cytosol. 2-Oxo-4-methyl-3-carboxypentanoate decarboxylation (EC 1.1.1.85), no gene assigned.
- 3-Carboxy-2-hydroxy-4-methylpentanoate <=> 2-Isopropylmaleate + Water in the cytosol. 3-isopropylmalate dehydratase (EC 4.2.1.33), encoded by 1116159.3.66_16.peg or 1116159.3.67_15.peg.
- 2-Isopropylmaleate + Water <=> 3-Carboxy-3-hydroxy-4-methylpentanoate in the cytosol. 2-isopropylmalate hydratase (EC 4.2.1.33), encoded by 1116159.3.66_16.peg or 1116159.3.67_15.peg.
- (R)-2,3-Dihydroxy-3-methylbutanoate + Nicotinamide adenine dinucleotide phosphate <=> (S)-2-Acetolactate + proton + Nicotinamide adenine dinucleotide phosphate - reduced in the cytosol. ketol-acid reductoisomerase (2,3-dihydroxy-3-methylbutanoate) (EC 1.1.1.86), encoded by 1116159.3.4194.peg.
- (S)-2-Acetolactate <=> 2-Oxo-3-hydroxyisovalerate in the cytosol. (S)-2-Acetolactate isomerase (EC 5.4.99.3, 1.1.1.86), encoded by 1116159.3.4194.peg.
- (R)-2,3-Dihydroxy-3-methylbutanoate + Nicotinamide adenine dinucleotide phosphate <=> 2-Oxo-3-hydroxyisovalerate + proton + Nicotinamide adenine dinucleotide phosphate - reduced in the cytosol. ketol-acid reductoisomerase (2,3-dihydroxy-3-methylbutanoate) (EC 1.1.1.86), encoded by 1116159.3.4194.peg.
- 2-methylacetoacetyl-CoA(4-) + Coenzyme A => Acetyl-CoA + Propanoyl-CoA in the cytosol. 2-Methylacetyl-CoA thiolase (EC 2.3.1.16), encoded by ECP030230811_RS18585 or ECP030230811_RS13455.
- proton + (S)-methylmalonyl-CoA(5-) => Carbon dioxide + Propanoyl-CoA in the cytosol. Methylmalonyl Coenzyme A Decarboxylase (EC 4.1.1.9), encoded by ECP030230811_RS16375.
- Coenzyme A + Nicotinamide adenine dinucleotide + Propanal => proton + Nicotinamide adenine dinucleotide - reduced + Propanoyl-CoA in the cytosol. methylmalonate-semialdehyde dehydrogenase (propanol) (EC 1.2.1.27), encoded by ECP030230811_RS11410.

Genes: ECP030230811_RS21200, 1116159.3.69.peg, 1116159.3.4092_7.peg, 1116159.3.4093_6.peg, 1116159.3.4188_6.peg, 1116159.3.4189_7.peg, 1116159.3.74_6.peg, 1116159.3.75_7.peg, ECP030230811_RS24145, ECP030230811_RS00385, ECP030230811_RS20655, ECP030230811_RS21175, ECP030230811_RS00380, ECP030230811_RS20660, ECP030230811_RS21170, ECP030230811_RS00565, ECP030230811_RS01340, 1116159.3.4194.peg, 1116159.3.4191.peg, ECP030230811_RS18580, ECP030230811_RS13450, 1116159.3.4190_18.peg, 1116159.3.68.peg, 1116159.3.66_16.peg, 1116159.3.67_15.peg, ECP030230811_RS18585, ECP030230811_RS13455, ECP030230811_RS16375, ECP030230811_RS11410, 1116159.3.3987.peg